Lysine biosynthesis in Bdellovibrio bacteriovorus str. Tiberius
Subsystem of Path2Models BMID000000142320, a genome-scale metabolic model of Bdellovibrio bacteriovorus str. Tiberius. It holds 12 reactions and 13 genes.
The model assigns no subsystems; reactions are grouped by the KEGG pathway of their KEGG reaction, so a group may be only a fragment of its pathway. Arrows are two-way because the pipeline did not curate directions.

reaction | equation | compartment | EC | gene rule | PMID
MNXR861_i: ATP:L-aspartate 4-phosphotransferase | ATP + L-aspartate(1-) <=> 4-phosphonato-L-aspartic acid(2-) + ADP | intracellular | 2.7.2.4 | Bdt_0124 or Bdt_0510 | -
MNXR832_i: L-Aspartate-4-semialdehyde:NADP+ oxidoreductase (phosphorylating) | H(+) + 4-phosphonato-L-aspartic acid(2-) + NADPH <=> L-aspartate 4-semialdehyde + NADP(+) + phosphate | intracellular | 1.2.1.11 | Bdt_0473 | -
MNXR61396_i: L-aspartate-4-semialdehyde hydro-lyase [adding pyruvate and cyclizing; (2S,4S)-4-hydroxy-2,3,4,5-tetrahydrodipicolinate-forming] | pyruvate + L-aspartate 4-semialdehyde <=> H(+) + H2O + (4S)-4-hydroxy-2,3,4,5-tetrahydro-(2S)-dipicolinate | intracellular | 4.3.3.-, 4.3.3.7 | Bdt_0043 | -
MNXR1556_i: 2,3,4,5-Tetrahydrodipicolinate:NADP+ oxidoreductase | H(+) + NADPH + (S)-2,3-dihydrodipicolinate <=> (S)-2,3,4,5-tetrahydrodipicolinate(2-) + NADP(+) | intracellular | 1.3.1.26 | Bdt_0044 | -
MNXR15595_i: 2,3,4,5-Tetrahydrodipicolinate:NAD+ oxidoreductase | H(+) + NADH(2-) + (S)-2,3-dihydrodipicolinate <=> (S)-2,3,4,5-tetrahydrodipicolinate(2-) + NAD(+) | intracellular | 1.3.1.26 | Bdt_0044 | -
MNXR5036_i: Succinyl-CoA:2,3,4,5-tetrahydropyridine-2,6-dicarboxylate N-succinyltransferase | H2O + (S)-2,3,4,5-tetrahydrodipicolinate(2-) + succinyl-CoA(5-) <=> CoA + L-2-succinylamino-6-oxoheptanedioate(3-) | intracellular | 2.3.1.117 | Bdt_1751 | -
MNXR5251_i: UDP-N-acetylmuramoyl-L-alanyl-D-glutamyl-meso-2,6-diaminoheptanedioate:D-alanyl-D-alanine ligase(ADP-forming) | H(+) + UDP-N-acetylmuramoyl-L-alanyl-D-glutamyl-6-carboxy-L-lysyl-D-alanyl-D-alanine + ADP + phosphate <=> UDP-N-acetylmuramoyl-L-alanyl-D-gamma-glutamyl-meso-2,6-diaminoheptanedioate(4-) + ATP + D-alanyl-D-alanine | intracellular | 6.3.2.10, 6.3.2.15 | Bdt_3133 | -
MNXR5186_i: UDP-N-acetylmuramoyl-L-alanyl-D-glutamate:(L)-meso-2,6-diaminoheptanedioate gamma-ligase (ADP-forming) | H(+) + UDP-N-acetylmuramoyl-L-alanyl-D-gamma-glutamyl-meso-2,6-diaminoheptanedioate(4-) + ADP + phosphate <=> ATP + meso-2,6-diaminopimelic acid dizwitterion + UDP-N-acetylmuramoyl-L-alanyl-D-glutamate(4-) | intracellular | 6.3.2.13 | Bdt_3134 | -
MNXR1432_i: LL-2,6-Diaminoheptanedioate 2-epimerase | (2S,6S)-2,6-diaminopimelic acid dizwitterion <=> meso-2,6-diaminopimelic acid dizwitterion | intracellular | 5.1.1.7 | Bdt_0042 | -
MNXR1430_i: meso-2,6-diaminoheptanedioate carboxy-lyase (L-lysine-forming) | H(+) + meso-2,6-diaminopimelic acid dizwitterion <=> CO(2) + L-lysinium(1+) | intracellular | 4.1.1.20 | Bdt_1753 | -
MNXR4792_i: N-Succinyl-LL-2,6-diaminoheptanedioate amidohydrolase | succinate(2-) + (2S,6S)-2,6-diaminopimelic acid dizwitterion <=> N-(3-carboxylatopropionyl)-LL-2,6-diaminopimelate(2-) + H2O | intracellular | 3.5.1.18 | Bdt_0119 | -
MNXR3441_i: 2-Hydroxybutane-1,2,4-tricarboxylate hydro-lyase | H2O + but-1-ene-1,2,4-tricarboxylate <=> (2R)-homocitrate | intracellular | 4.2.1.114, 4.2.1.36, 4.2.1.79 | Bdt_2706 or Bdt_3105 | -